Glycolysis / Gluconeogenesis in Thermus scotoductus SA-01
Subsystem of KBase model GCF_000187005.1, a genome-scale metabolic model of Thermus scotoductus SA-01. It holds 18 reactions and 22 genes.
The model file names no subsystems; reactions are grouped by the subsystem or pathway that their identifiers have in BiGG, VMH, KEGG or MetaCyc, so a group may be only a fragment of its pathway.

1. ATP:oxaloacetate carboxy-lyase (transphosphorylating;phosphoenolpyruvate-forming), EC 4.1.1.49
   ATP + Oxaloacetate => ADP + CO2 + Phosphoenolpyruvate  (cytosol)
   Genes: TSC_RS00435
   KEGG R00341

2. ATP:pyruvate 2-O-phosphotransferase, EC 2.7.1.40
   ATP + Pyruvate <=> ADP + Phosphoenolpyruvate + H+  (cytosol)
   Genes: TSC_RS00020
   KEGG R00200

3. 2-phospho-D-glycerate hydro-lyase (phosphoenolpyruvate-forming), EC 4.2.1.11
   2-Phospho-D-glycerate <=> H2O + Phosphoenolpyruvate  (cytosol)
   Genes: TSC_RS00015
   KEGG R00658

4. D-Glyceraldehyde-3-phosphate:NAD+ oxidoreductase(phosphorylating), EC 1.2.1.12, 1.2.1.59
   NAD + Phosphate + Glyceraldehyde3-phosphate <=> NADH + H+ + 1,3-Bisphospho-D-glycerate  (cytosol)
   Genes: TSC_RS06680
   KEGG R01061

5. ATP:3-phospho-D-glycerate 1-phosphotransferase, EC 2.7.2.3
   ATP + 3-Phosphoglycerate <=> ADP + 1,3-Bisphospho-D-glycerate  (cytosol)
   Genes: TSC_RS09615 and TSC_RS06675
   KEGG R01512

6. 3-Phospho-D-glyceroyl phosphate phosphohydrolase, EC 3.6.1.7
   H2O + 1,3-Bisphospho-D-glycerate => Phosphate + H+ + 3-Phosphoglycerate  (cytosol)
   Genes: TSC_RS03845
   KEGG R01515

7. 2-Phospho-D-glycerate 2,3-phosphomutase, EC 5.4.2.1, 5.4.2.11, 5.4.2.12
   2-Phospho-D-glycerate <=> 3-Phosphoglycerate  (cytosol)
   Genes: TSC_RS09860
   KEGG R01518

8. D-glyceraldehyde-3-phosphate aldose-ketose-isomerase, EC 5.3.1.1
   Glyceraldehyde3-phosphate <=> Glycerone-phosphate  (cytosol)
   Genes: TSC_RS06670
   KEGG R01015

9. glycogen synthase (ADPGlc), EC 2.4.1.21
   ADPglucose + glycogen(n-1) <=> ADP + Glycogen  (cytosol)
   Genes: TSC_RS02240

10. Ethanol:NAD+ oxidoreductase, EC 1.1.1.1, 1.1.1.71
   NAD + Ethanol <=> NADH + H+ + Acetaldehyde  (cytosol)
   Genes: TSC_RS09675
   KEGG R00754

11. Acetaldehyde:NAD+ oxidoreductase, EC 1.2.1.3, 1.2.1.5
   H2O + NAD + Acetaldehyde => NADH + Acetate + 2 H+  (cytosol)
   Genes: TSC_RS08195
   KEGG R00710

12. Acetate:CoA ligase (AMP-forming), EC 6.2.1.1
   ATP + CoA + Acetate <=> PPi + AMP + Acetyl-CoA + H+  (cytosol)
   Genes: TSC_RS03650 and TSC_RS03645 and TSC_RS03655
   KEGG R00235

13. acetyl-CoA:enzyme N6-(dihydrolipoyl)lysine S-acetyltransferase, EC 2.3.1.12
   Acetyl-CoA + Dihydrolipoamide <=> CoA + S-Acetyldihydrolipoamide  (cytosol)
   Genes: TSC_RS00585 and TSC_RS11910
   KEGG R02569

14. 2-(alpha-Hydroxyethyl)thiamine diphosphate:lipoamide, EC 1.2.4.1
   Lipoamide + 2-Hydroxyethyl-ThPP <=> TPP + S-Acetyldihydrolipoamide  (cytosol)
   Genes: TSC_RS00580
   KEGG R03270

15. pyruvate:thiamin diphosphate acetaldehydetransferase (decarboxylating), EC 1.2.4.1, 2.2.1.6, 4.1.1.1
   Pyruvate + TPP + H+ => CO2 + 2-Hydroxyethyl-ThPP  (cytosol)
   Genes: (TSC_RS04120 and TSC_RS04115) or TSC_RS00580
   KEGG R00014

16. alpha-D-Glucose 1-phosphate 1,6-phosphomutase, EC 5.4.2.2, 5.4.2.5
   Glucose-1-phosphate <=> D-glucose-6-phosphate  (cytosol)
   Genes: TSC_RS00685
   KEGG R08639

17. alpha-D-Glucose 6-phosphate ketol-isomerase, EC 5.1.3.15, 5.3.1.9
   D-glucose-6-phosphate <=> beta-D-Glucose 6-phosphate  (cytosol)
   Genes: TSC_RS00430
   KEGG R02739

18. beta-D-Glucose 6-phosphate ketol-isomerase, EC 5.3.1.9
   beta-D-Glucose 6-phosphate <=> D-fructose-6-phosphate  (cytosol)
   Genes: TSC_RS00430
   KEGG R03321

Genes: TSC_RS00435, TSC_RS00580, TSC_RS00020, TSC_RS06680, TSC_RS08195, TSC_RS00430, TSC_RS06670, TSC_RS02240, TSC_RS00585, TSC_RS11910, TSC_RS09615, TSC_RS06675, TSC_RS09860, TSC_RS03845, TSC_RS09675, TSC_RS04120, TSC_RS04115, TSC_RS00015, TSC_RS03650, TSC_RS03645, TSC_RS03655, TSC_RS00685